One subsystem of GCA_029023865.1 (dienerlab/2026_strain_course), a genome-scale metabolic model of an organism or community that the file does not name: 6 reactions and 1 gene.

reaction | equation | compartment | EC | gene rule | PMID
ATP:NAD+ 2'-phosphotransferase | ATP + NAD -> H+ + ADP + NADP | cytosol | 2.7.1.23 | CP118969_1_369 | -
NAD kinase (GTP) | NAD + GTP -> H+ + NADP + GDP | cytosol | 2.7.1.23 | CP118969_1_369 | -
NAD kinase (dATP) | NAD + dATP -> H+ + NADP + dADP | cytosol | 2.7.1.23 | CP118969_1_369 | -
NAD kinase (dGTP) | NAD + dGTP -> H+ + NADP + dGDP | cytosol | 2.7.1.23 | CP118969_1_369 | -
NAD kinase (dCTP) | NAD + dCTP -> H+ + NADP + dCDP | cytosol | 2.7.1.23 | CP118969_1_369 | -
NAD kinase (dTTP) | NAD + TTP -> H+ + NADP + dTDP | cytosol | 2.7.1.23 | CP118969_1_369 | -

Subsystem: PWY-8148